A KEGG organism pathway
Organism: Yersinia hibernica LC20 (Prokaryotes > Bacteria > Enterobacteria > Yersinia)
Projected from a reference pathway through KEGG orthologs, so not all of it need apply to this organism.
Only part of this genome's gene assignments is listed here.

[Reactions]
- Succinate + Quinone => Fumarate + Hydroquinone. Quinone + Succinate <=> Hydroquinone + Fumarate (R02164, EC 1.3.5.1). Catalysed by succinate dehydrogenase flavoprotein subunit: LC20_01680; succinate dehydrogenase iron-sulfur subunit: sdhB (LC20_01681); succinate dehydrogenase cytochrome b subunit: LC20_01678; succinate dehydrogenase membrane anchor subunit: sdhD (LC20_01679); succinate dehydrogenase flavoprotein subunit: LC20_04819; succinate dehydrogenase iron-sulfur subunit: LC20_04820; succinate dehydrogenase subunit C: LC20_04821; succinate dehydrogenase subunit D: LC20_04822.
- Ubiquinone + NADH + H+ => Ubiquinol + NAD+. Ubiquinone + NADH + H+ + 4 H+ <=> Ubiquinol + NAD+ + 4 H+ (R11945, EC 7.1.1.2). Catalysed by NADH-quinone oxidoreductase subunit A: nuoA (LC20_03695); NADH-quinone oxidoreductase subunit B: LC20_03694; NADH-quinone oxidoreductase subunit E: LC20_03692; NADH-quinone oxidoreductase subunit F: LC20_03691; NADH-quinone oxidoreductase subunit G: LC20_03690; NADH-quinone oxidoreductase subunit H: LC20_03689; NADH-quinone oxidoreductase subunit I: LC20_03688; NADH-quinone oxidoreductase subunit J: LC20_03687; NADH-quinone oxidoreductase subunit K: LC20_03686; NADH-quinone oxidoreductase subunit L: LC20_03685; NADH-quinone oxidoreductase subunit M: LC20_03684; NADH-quinone oxidoreductase subunit N: LC20_03683; NADH-quinone oxidoreductase subunit C/D: LC20_03693.

[Other genes on the map]
- LC20_01690: cytochrome bd-I oxidase subunit CydX [K00424; EC 7.1.1.7]
- LC20_01688: cytochrome bd-I ubiquinol oxidase subunit I [K00425; EC 7.1.1.7]
- LC20_02341: cytochrome ubiquinol oxidase subunit I [K00425; EC 7.1.1.7]
- cydB (LC20_01689): cytochrome d ubiquinol oxidase subunit II [K00426; EC 7.1.1.7]
- cydB (LC20_02340): cytochrome d ubiquinol oxidase subunit II [K00426; EC 7.1.1.7]
- ppk1 (LC20_04031): polyphosphate kinase 1 [K00937; EC 2.7.4.1]
- LC20_04768: inorganic pyrophosphatase [K01507; EC 3.6.1.1]
- atpA (LC20_05286): ATP synthase subunit alpha [K02111; EC 7.1.2.2, 7.2.2.1]
- atpD (LC20_05288): ATP synthase subunit beta [K02112; EC 7.1.2.2, 7.2.2.1]
- atpC (LC20_05289): F-type H+-transporting ATPase subunit epsilon [K02114]
- LC20_05287: F0F1 ATP synthase subunit gamma [K02115]
- LC20_01375: protoheme IX farnesyltransferase [K02257; EC 2.5.1.141]
- LC20_01379: cytochrome o ubiquinol oxidase subunit II [K02297; EC 7.1.1.3]
- LC20_01378: cytochrome o ubiquinol oxidase subunit I [K02298; EC 7.1.1.3]
- LC20_01377: cytochrome o ubiquinol oxidase subunit III [K02299]
- LC20_03326: NAD(P)/FAD-dependent oxidoreductase [K03885; EC 1.6.5.9]

The pathway described above: Oxidative phosphorylation - Yersinia hibernica LC20
KEGG pathway yel00190
Class: Metabolism > Energy metabolism

[Modules complete in this genome]
- Fumarate reductase, prokaryotes (M00150)
- Cytochrome bd ubiquinol oxidase (M00153)
- NADH:quinone oxidoreductase, prokaryotes (M00144)
- Succinate dehydrogenase, prokaryotes (M00149)
- F-type ATPase, prokaryotes and chloroplasts (M00157)
